One subsystem of AGORA2 Actinobacillus pleuropneumoniae serovar 7 str AP76, a genome-scale metabolic model of Actinobacillus pleuropneumoniae serovar 7 str AP76, version 2.01: 17 reactions and 10 genes.

1. 8-amino-7-oxononanoate synthase, EC 2.3.1.47
   L-alanine + H+ + Pimeloyl-CoA <=> 8-Amino-7-oxononanoate + CO2 + CoA  (cytosol)

2. adenosylmethionine-8-amino-7-oxononanoate transaminase, EC 2.6.1.62
   8-Amino-7-oxononanoate + S-Adenosyl-L-methionine <=> S-Adenosyl-4-methylthio-2-oxobutanoate + 7,8-Diaminononanoate  (cytosol)
   Genes: 537457.7.1022.peg

3. dethiobiotin synthase, EC 6.3.3.3
   ATP + CO2 + 7,8-Diaminononanoate => ADP + Dethiobiotin + 3 H+ + phosphate  (cytosol)
   Genes: 537457.7.1018.peg or 537457.7.679.peg

4. Biotin synthase, EC 2.8.1.6
   S-Adenosyl-L-methionine + Dethiobiotin + Sulfur => Biotin + 5-Deoxyadenosine + H+ + L-methionine  (cytosol)
   Genes: 537457.7.120.peg

5. Biotin-amide amidohydrolase
   Biotin amide + H2O <=> Biotin + Ammonium  (cytosol)
   Genes: argE or APP7_RS05805

6. biotin-carboxyl-carrier-protein:carbon-dioxide ligase (ADP-forming)
   Holocarboxylase (biotin covalent bound to Lys residue of apoC) + ATP + Bicarbonate => ADP + Carboxybiotin-carboxyl-carrier protein + H+ + phosphate  (cytosol)
   Genes: unknown genes and APP7_RS10215 and APP7_RS10220) or WP_005611902.1

7. Biotinidase (Biotin), EC 3.5.1.12
   Biocytin + H2O => Biotin + L-lysine  (cytosol)
   Genes: APP7_RS05805 or argE

8. Malonyl-CoA methyltransferase BioC, EC 2.1.1.197
   S-Adenosyl-L-methionine + Malonyl-CoA => S-Adenosyl-L-homocysteine + Malonyl-CoA methyl ester  (cytosol)

9. Malonyl-CoA condensation catalyzed by FabH
   H+ + Malonyl-[acyl-carrier protein] + Malonyl-CoA methyl ester => 3-ketoglutaryl-ACP methyl ester + CO2 + CoA  (cytosol)

10. 3-ketoacyl-ACP-reductase (FabG)
   3-ketoglutaryl-ACP methyl ester + H+ + NADPH => 3-hydroxyglutaryl-ACP methyl ester + NADP+  (cytosol)

11. 3-hydroxyacyl-ACP-dehydratase (FabZ)
   3-hydroxyglutaryl-ACP methyl ester => Enoylglutaryl-ACP methyl ester + H2O  (cytosol)

12. Enoyl-ACP-reductase (FabI)
   Enoylglutaryl-ACP methyl ester + H+ + NADPH => Glutaryl-ACP methyl ester + NADP+  (cytosol)

13. Glutaryl-ACP condensation catalyzed by FabB or FabF
   Glutaryl-ACP methyl ester + H+ + Malonyl-[acyl-carrier protein] => 3-ketopimeloyl-ACP methyl ester + acyl carrier protein + CO2  (cytosol)

14. 3-ketoacyl-ACP-reductase (FabG)
   3-ketopimeloyl-ACP methyl ester + H+ + NADPH => 3-hydroxypimeloyl-ACP methyl ester + NADP+  (cytosol)

15. 3-hydroxyacyl-ACP-dehydratase (FabZ)
   3-hydroxypimeloyl-ACP methyl ester => Enoylpimeloyl-ACP methyl ester + H2O  (cytosol)

16. Enoyl-ACP-reductase (FabI)
   Enoylpimeloyl-ACP methyl ester + H+ + NADPH => NADP+ + Pimeloyl-ACP methyl ester  (cytosol)

17. Cleavage of ester from pimeloyl-ACP methyl ester (BioH), EC 3.1.1.85
   H2O + Pimeloyl-ACP methyl ester => H+ + methanol + Pimeloyl-ACP  (cytosol)
   Genes: 537457.7.1020_7.peg

Genes: 537457.7.1022.peg, argE, APP7_RS05805, APP7_RS10215, APP7_RS10220, WP_005611902.1, 537457.7.120.peg, 537457.7.1018.peg, 537457.7.679.peg, 537457.7.1020_7.peg

Subsystem: Biotin metabolism